One subsystem of AGORA2 Escherichia coli HS, a genome-scale metabolic model of Escherichia coli HS, version 2.01: 21 reactions and 23 genes.

1. Lysine biosynthesis AAA pathway 2/AcetylCoA to Lysine
   N2-Acetyl-L-aminoadipyl-delta-phosphate + Nicotinamide adenine dinucleotide phosphate - reduced → N2-Acetyl-L-aminoadipate semialdehyde + Nicotinamide adenine dinucleotide phosphate + hydrogenphosphate  (cytosol)
   Genes: WP_000799956.1 or ECHS_RS17885

2. N2-(D-1-carboxylethyl)-L-lysine:NADP+ oxidoreductase (L-lysine-forming)
   Water + Lysopine + Nicotinamide adenine dinucleotide phosphate ⇌ proton + L-lysine + Nicotinamide adenine dinucleotide phosphate - reduced + Pyruvate  (cytosol)
   Genes: WP_001295331.1 or ECHS_RS02260

3. Lysine 2,3-aminomutase (EC 5.4.3.2)
   L-lysine ⇌ (3S)-3,6-Diaminohexanoate  (cytosol)
   Genes: ECHS_RS21615

4. lysine decarboxylase, EC 4.1.1.18
   proton + L-lysine → 1,5-Diaminopentane + Carbon dioxide  (cytosol)
   Genes: (WP_001295380.1 or WP_000978647.1) or ECHS_RS21535 or ECHS_RS00935

5. Cadaverine aminotranferase
   1,5-Diaminopentane + 2-Oxoglutarate → L-glutamate + Water + proton + Piperideine  (cytosol)

6. 5-aminopentanoate:2-oxoglutarate aminotransferase, EC 2.6.1.48
   5-Aminopentanoate + 2-Oxoglutarate ⇌ L-glutamate + 5-Oxopentanoate  (cytosol)

7. succinyldiaminopimelate transaminase, EC 2.6.1.17
   2-Oxoglutarate + N-Succinyl-LL-2,6-diaminoheptanedioate ⇌ L-glutamate + N-Succinyl-2-L-amino-6-oxoheptanedioate  (cytosol)
   Genes: 331112.6.3461_8.peg

8. glutarate-semialdehyde:NAD+ oxidoreductase, EC 1.2.1.20
   Water + Nicotinamide adenine dinucleotide + 5-Oxopentanoate ⇌ Glutarate + 2 proton + Nicotinamide adenine dinucleotide - reduced  (cytosol)

9. glutaryl-CoA synthetase, EC 6.2.1.6
   ATP + Coenzyme A + Glutarate → ADP + glutaryl-CoA(5-) + hydrogenphosphate  (cytosol)

10. Piperideine dehydrogenase, EC 1.5.1
   2 Water + Nicotinamide adenine dinucleotide + Piperideine → 5-Aminopentanoate + proton + Nicotinamide adenine dinucleotide - reduced  (cytosol)

11. Lysine racemase
   L-lysine ⇌ D-lysine  (cytosol)
   Genes: ECHS_RS12325 or ECHS_RS20030

12. D-2,6-Diaminohexanoic acid 5,6-aminomutase
   D-lysine ⇌ 2,5-Diaminohexanoate  (cytosol)
   Genes: WP_000045291.1

13. 4-hydroxy-tetrahydrodipicolinate synthase
   L-Aspartate 4-semialdehyde + Pyruvate ⇌ 4-hydroxy-tetrahydrodipicolinate + Water + proton  (cytosol)
   Genes: 331112.6.2553.peg

14. 4-hydroxy-tetrahydrodipicolinate reductase
   4-hydroxy-tetrahydrodipicolinate + proton + Nicotinamide adenine dinucleotide - reduced ⇌ Water + Nicotinamide adenine dinucleotide + 2,3,4,5-Tetrahydrodipicolinate  (cytosol)
   Genes: 331112.6.31.peg

15. tetrahydrodipicolinate succinylase, EC 2.3.1.117
   Water + Succinyl-CoA + 2,3,4,5-Tetrahydrodipicolinate → Coenzyme A + N-Succinyl-2-L-amino-6-oxoheptanedioate  (cytosol)
   Genes: 331112.6.170.peg

16. N-acetyl-L,L-diaminopimelate deacetylase, EC 3.5.1.47
   Water + N6-Acetyl-LL-2,6-diaminoheptanedioate ⇌ LL-2,6-Diaminoheptanedioate + Acetate  (cytosol)
   Genes: 331112.6.3930_17.peg

17. diaminopimelate epimerase, EC 5.1.1.7
   LL-2,6-Diaminoheptanedioate ⇌ meso-2,6-Diaminoheptanedioate  (cytosol)
   Genes: WP_001160654.1 or ECHS_RS19855

18. diaminopimelate decarboxylase, EC 4.1.1.20
   meso-2,6-Diaminoheptanedioate + proton → Carbon dioxide + L-lysine  (cytosol)
   Genes: 331112.6.2246_21.peg or 331112.6.3944_22.peg

19. HMR 6975, EC 2.1.1.43
   S-Adenosyl-L-methionine + Peptidyl-L-lysine → Protein N6-Methyl-L-Lysine + S-Adenosyl-L-homocysteine  (cytosol)
   Genes: ECHS_RS11760

20. S-Adenosyl-L-Methionine:Cytochrome-C-L-Lysine N6-Methyltransferase, EC 2.1.1.43
   Protein N6-Methyl-L-Lysine + S-Adenosyl-L-methionine → Protein N6,N6-dimethyl-L-lysine + S-Adenosyl-L-homocysteine  (cytosol)
   Genes: ECHS_RS11760

21. succinyl-diaminopimelate desuccinylase, EC 3.5.1.18
   Water + N-Succinyl-LL-2,6-diaminoheptanedioate → LL-2,6-Diaminoheptanedioate + Succinate  (cytosol)
   Genes: 331112.6.2545.peg

Genes: 331112.6.31.peg, 331112.6.2553.peg, WP_000799956.1, ECHS_RS17885, WP_001295331.1, ECHS_RS02260, WP_000045291.1, 331112.6.3930_17.peg, 331112.6.2246_21.peg, 331112.6.3944_22.peg, WP_001160654.1, ECHS_RS19855, ECHS_RS11760, ECHS_RS21615, WP_001295380.1, WP_000978647.1, ECHS_RS21535, ECHS_RS00935, ECHS_RS12325, ECHS_RS20030, 331112.6.2545.peg, 331112.6.3461_8.peg, 331112.6.170.peg

Subsystem: Lysine metabolism